One subsystem of Path2Models BMID000000142591, a genome-scale metabolic model of Thermotoga maritima (strain ATCC 43589 / MSB8 / DSM 3109 / JCM 10099): 1 reaction and 1 gene.
The model assigns no subsystems; reactions are grouped by the KEGG pathway of their KEGG reaction, so a group may be only a fragment of its pathway. Arrows are two-way because the pipeline did not curate directions.

1. D-alanine:D-alanine ligase (ADP-forming), EC 6.3.2.4
   H(+) + D-alanyl-D-alanine + ADP + phosphate <-> 2 D-alanine zwitterion + ATP  (intracellular)
   Genes: MetaCyc_GC6P_272_MONOMER
   KEGG R01150

Subsystem: D-Alanine metabolism